Pathway: Ubiquinone and other terpenoid-quinone biosynthesis - Stutzerimonas stutzeri DSM 10701
KEGG pathway psj00130
Organism: Stutzerimonas stutzeri DSM 10701 (Prokaryotes > Bacteria > other Gammaproteobacteria > Stutzerimonas)
Projected from a reference pathway through KEGG orthologs, so not all of it need apply to this organism.
Class: Metabolism > Metabolism of cofactors and vitamins

Ubiquinone (UQ), also called coenzyme Q, and plastoquinone (PQ) are electron carriers in oxidative phosphorylation and photosynthesis, respectively. The quinoid nucleus of ubiquinone is derived from the shikimate pathway; 4-hydroxybenzoate is directly formed from chorismate in bacteria, while it can be formed from either chorismate or tyrosine in yeast. The following biosynthesis of terpenoid moiety involves reactions of prenylation, decarboxylation, and three hydroxylations alternating with three methylations. The order of these reactions are somewhat different between bacteria and yeast. Phylloquinone (vitamin K1), menaquinone (vitamin K2), and tocopherol (vitamin E) are fat-soluble vitamins. Phylloquinone is a compound present in all photosynthetic plants serving as a cofactor for photosystem I-mediated electron transport. Menaquinone is an obligatory component of the electron-transfer pathway in bacteria.

## Ubiquinone biosynthesis, prokaryotes, chorismate (+ polyprenyl-PP) => ubiquinol (module M00117, complete in this genome)
1) Chorismate <=> 4-Hydroxybenzoate. 4-Hydroxybenzoate + Pyruvate <=> Chorismate (R01302, EC 4.1.3.40). Catalysed by chorismate lyase: PSJM300_17505.
2) 4-Hydroxybenzoate + all-trans-Polyprenyl diphosphate => 4-Hydroxy-3-polyprenylbenzoate. all-trans-Polyprenyl diphosphate + 4-Hydroxybenzoate <=> 4-Hydroxy-3-polyprenylbenzoate + Diphosphate (R05000, EC 2.5.1.39). Catalysed by 4-hydroxybenzoate polyprenyltransferase: ubiA (PSJM300_17510).
3) 4-Hydroxy-3-polyprenylbenzoate => 2-Polyprenylphenol. 2-Polyprenylphenol + CO2 <=> 4-Hydroxy-3-polyprenylbenzoate (R04985, EC 4.1.1.98). Catalysed by 4-hydroxy-3-polyprenylbenzoate decarboxylase: PSJM300_02660; flavin prenyltransferase: PSJM300_15760.
4) 2-Polyprenylphenol => 2-Polyprenyl-6-hydroxyphenol. 2-Polyprenylphenol + NADPH + H+ + Oxygen <=> 2-Polyprenyl-6-hydroxyphenol + NADP+ + H2O (R08768, EC 1.14.13.240). Catalysed by 2-polyprenylphenol 6-hydroxylase: PSJM300_18105.
5) 2-Polyprenyl-6-hydroxyphenol => 2-Polyprenyl-6-methoxyphenol. 2-Polyprenyl-6-hydroxyphenol + S-Adenosyl-L-methionine <=> 2-Polyprenyl-6-methoxyphenol + S-Adenosyl-L-homocysteine (R08769, EC 2.1.1.222). Catalysed by 2-polyprenyl-6-hydroxyphenyl methylase / 3-demethylubiquinone-9 3-methyltransferase: PSJM300_12070.
6) 2-Polyprenyl-6-methoxyphenol => 2-Methoxy-6-all-trans-polyprenyl-1,4-benzoquinol. 2-Polyprenyl-6-methoxyphenol + Oxygen <=> 2-Methoxy-6-all-trans-polyprenyl-1,4-benzoquinol + H2O (R12658, EC 1.14.13.-). Catalysed by 2-octaprenyl-6-methoxyphenol hydroxylase: PSJM300_18115.
7) 2-Methoxy-6-all-trans-polyprenyl-1,4-benzoquinol => 5-Methoxy-2-methyl-3-(all-trans-polyprenyl)benzene-1,4-diol. S-Adenosyl-L-methionine + 2-Methoxy-6-all-trans-polyprenyl-1,4-benzoquinol <=> S-Adenosyl-L-homocysteine + 5-Methoxy-2-methyl-3-(all-trans-polyprenyl)benzene-1,4-diol (R09737, EC 2.1.1.201). Catalysed by demethylmenaquinone methyltransferase / 2-methoxy-6-polyprenyl-1,4-benzoquinol methylase: ubiE (PSJM300_17835).
8) 5-Methoxy-2-methyl-3-(all-trans-polyprenyl)benzene-1,4-diol => 3-Demethylubiquinol. 5-Methoxy-2-methyl-3-(all-trans-polyprenyl)benzene-1,4-diol + Reduced acceptor + Oxygen <=> 3-Demethylubiquinol + Acceptor + H2O (R12067, EC 1.14.99.60). Catalysed by 3-demethoxyubiquinol 3-hydroxylase: PSJM300_02990.
9) 3-Demethylubiquinol => Ubiquinol. S-Adenosyl-L-methionine + 3-Demethylubiquinol <=> S-Adenosyl-L-homocysteine + Ubiquinol (R12657, EC 2.1.1.64). Catalysed by 2-polyprenyl-6-hydroxyphenyl methylase / 3-demethylubiquinone-9 3-methyltransferase: PSJM300_12070.

## Ubiquinone biosynthesis, O2-independent, prokaryotes, chorismate (+ polyprenyl-PP) => ubiquinol (module M00989, complete in this genome)
1) Chorismate <=> 4-Hydroxybenzoate. Reaction R01302 (PSJM300_17505), as in step 1 of module M00117.
2) 4-Hydroxybenzoate + all-trans-Polyprenyl diphosphate => 4-Hydroxy-3-polyprenylbenzoate. Reaction R05000 (ubiA), as in step 2 of module M00117.
3) 4-Hydroxy-3-polyprenylbenzoate => 2-Polyprenylphenol. Reaction R04985 (PSJM300_02660, PSJM300_15760), as in step 3 of module M00117.
4) 2-Polyprenylphenol => 2-Polyprenyl-6-hydroxyphenol. 2-Polyprenylphenol + Prephenate + Acceptor <=> 2-Polyprenyl-6-hydroxyphenol + Phenylpyruvate + CO2 + Reduced acceptor (R13439, EC 1.97.1.15). Catalysed by 2-(all-trans-polyprenyl)phenol 6-hydroxylase (prephenate) UbiU: PSJM300_15615; 2-(all-trans-polyprenyl)phenol 6-hydroxylase (prephenate) UbiV: PSJM300_15610.
5) 2-Polyprenyl-6-hydroxyphenol => 2-Polyprenyl-6-methoxyphenol. Reaction R08769 (PSJM300_12070), as in step 5 of module M00117.
6) 2-Polyprenyl-6-methoxyphenol => 2-Methoxy-6-all-trans-polyprenyl-1,4-benzoquinol. 2-Polyprenyl-6-methoxyphenol + Prephenate + Acceptor <=> 2-Methoxy-6-all-trans-polyprenyl-1,4-benzoquinol + Phenylpyruvate + CO2 + Reduced acceptor (R13440, EC 1.97.1.15). Catalysed by 2-(all-trans-polyprenyl)phenol 6-hydroxylase (prephenate) UbiU: PSJM300_15615; 2-(all-trans-polyprenyl)phenol 6-hydroxylase (prephenate) UbiV: PSJM300_15610.
7) 2-Methoxy-6-all-trans-polyprenyl-1,4-benzoquinol => 5-Methoxy-2-methyl-3-(all-trans-polyprenyl)benzene-1,4-diol. Reaction R09737 (ubiE), as in step 7 of module M00117.
8) 5-Methoxy-2-methyl-3-(all-trans-polyprenyl)benzene-1,4-diol => 3-Demethylubiquinol. 5-Methoxy-2-methyl-3-(all-trans-polyprenyl)benzene-1,4-diol + Prephenate + Acceptor <=> 3-Demethylubiquinol + Phenylpyruvate + CO2 + Reduced acceptor (R13441, EC 1.97.1.15). Catalysed by 2-(all-trans-polyprenyl)phenol 6-hydroxylase (prephenate) UbiU: PSJM300_15615; 2-(all-trans-polyprenyl)phenol 6-hydroxylase (prephenate) UbiV: PSJM300_15610.
9) 3-Demethylubiquinol => Ubiquinol. Reaction R12657 (PSJM300_12070), as in step 9 of module M00117.

## Further reactions
- Chorismate <=> Isochorismate (R01717, EC 5.4.4.2). Catalysed by isochorismate synthase: PSJM300_09875.
- 1,4-Dihydroxy-2-naphthoyl-CoA => 1,4-Dihydroxy-2-naphthoate. 1,4-Dihydroxy-2-naphthoyl-CoA + H2O <=> 1,4-Dihydroxy-2-naphthoate + CoA (R07262, EC 3.1.2.28). Catalysed by 1,4-dihydroxy-2-naphthoyl-CoA hydrolase: PSJM300_11640.
- 1,4-Dihydroxy-2-naphthoate + all-trans-Polyprenyl diphosphate => Demethylmenaquinol. all-trans-Polyprenyl diphosphate + 1,4-Dihydroxy-2-naphthoate <=> Demethylmenaquinol + Diphosphate + CO2 (R10757, EC 2.5.1.74). Catalysed by 1,4-dihydroxy-2-naphthoate polyprenyltransferase: PSJM300_05640.
- Demethylmenaquinol => Menaquinol. Demethylmenaquinol + S-Adenosyl-L-methionine <=> Menaquinol + S-Adenosyl-L-homocysteine (R09736, EC 2.1.1.163). Catalysed by demethylmenaquinone methyltransferase / 2-methoxy-6-polyprenyl-1,4-benzoquinol methylase: ubiE.
- Phylloquinone => Phylloquinol. Phylloquinone + NADH + H+ <=> Phylloquinol + NAD+ (R03816, EC 1.6.5.2). Catalysed by NAD(P)H dehydrogenase (quinone): PSJM300_07240, PSJM300_10380, PSJM300_13265.
- Links 2-Polyprenyl-3-methyl-6-methoxy-1,4-benzoquinone and 2-Polyprenyl-3-methyl-5-hydroxy-6-methoxy-1,4-benzoquinone. 2-Polyprenyl-3-methyl-6-methoxy-1,4-benzoquinone + Reduced acceptor + Oxygen <=> 2-Polyprenyl-3-methyl-5-hydroxy-6-methoxy-1,4-benzoquinone + Acceptor + H2O (R08775, EC 1.14.13.-). Catalysed by 3-demethoxyubiquinol 3-hydroxylase: PSJM300_02990.
- Menaquinone => Menaquinol. Menaquinone + H+ + NADH <=> Menaquinol + NAD+ (R02964, EC 1.6.5.2). Catalysed by NAD(P)H dehydrogenase (quinone): PSJM300_07240, PSJM300_10380, PSJM300_13265.
- 3-(4-Hydroxyphenyl)pyruvate => Homogentisate. 3-(4-Hydroxyphenyl)pyruvate + Oxygen <=> Homogentisate + CO2 (R02521, EC 1.13.11.27). Catalysed by 4-hydroxyphenylpyruvate dioxygenase: PSJM300_16280.
- 4-Hydroxybenzoyl-CoA => 4-Hydroxybenzoate. 4-Hydroxybenzoyl-CoA + H2O <=> 4-Hydroxybenzoate + CoA (R01301, EC 3.1.2.23). Catalysed by 4-hydroxybenzoyl-CoA thioesterase: PSJM300_07325.
- 2-Polyprenyl-6-methoxyphenol + Oxygen <=> 2-Polyprenyl-6-methoxy-1,4-benzoquinone + H2O (R08773, EC 1.14.13.-). Catalysed by 2-octaprenyl-6-methoxyphenol hydroxylase: PSJM300_18115.
- 2-Polyprenyl-6-methoxy-1,4-benzoquinone + S-Adenosyl-L-methionine <=> 2-Polyprenyl-3-methyl-6-methoxy-1,4-benzoquinone + S-Adenosyl-L-homocysteine (R08774). Catalysed by demethylmenaquinone methyltransferase / 2-methoxy-6-polyprenyl-1,4-benzoquinol methylase: ubiE.

## Other genes on the map
- PSJM300_15605: hypothetical protein [K24843]

## Modules complete in this genome
- Ubiquinone biosynthesis, prokaryotes, chorismate (+ polyprenyl-PP) => ubiquinol (M00117)
- Ubiquinone biosynthesis, O2-independent, prokaryotes, chorismate (+ polyprenyl-PP) => ubiquinol (M00989)
